BT (cumbof/muODE): streptorubin B biosynthesis
Organism: an organism or community that the file does not name
77 reactions and 8 genes.

reaction | equation | compartment | EC | gene rule | PMID
rxn05324_c0: Dodecanoyl-[acyl-carrier protein]:malonyl-CoA C-acyltransferase(decarboxylating, oxoacyl- and enoyl-reducing) | H+ + NADH + (2E)-Dodecenoyl-[acp] → NAD + Dodecanoyl-ACP | cytosol | 2.3.1.85, 2.3.1.86 | CP092641_1_1436 or CP092641_1_1648 or CP092641_1_4290 or CP092641_1_642 | -
rxn05345_c0: dodecanoyl-[acyl-carrier-protein]:malonyl-[acyl-carrier-protein] C-acyltransferase (decarboxylating) | H+ + Dodecanoyl-ACP + Malonyl-acyl-carrierprotein- → CO2 + 3-oxotetradecanoyl-acp + ACP | cytosol | 2.3.1.85, 2.3.1.86 | CP092641_1_1241 or CP092641_1_1436 or CP092641_1_1648 or CP092641_1_1730 or CP092641_1_2833 or CP092641_1_642 | -
rxn05342_c0: (3R)-3-Hydroxytetradecanoyl-[acyl-carrier-protein]:NADP+ oxidoreductase | NADP + HMA ⇌ H+ + NADPH + 3-oxotetradecanoyl-acp | cytosol | 2.3.1.85, 2.3.1.86 | CP092641_1_1436 or CP092641_1_1648 or CP092641_1_642 | -
rxn05349_c0: acetyl-CoA:[acyl-carrier-protein] S-acetyltransferase | Acetyl-CoA + ACP ⇌ CoA + Acetyl-ACP | cytosol | 2.3.1.85, 2.3.1.86 | CP092641_1_1436 or CP092641_1_1648 or CP092641_1_1730 or CP092641_1_2833 or CP092641_1_642 | -
rxn05347_c0: Acyl-[acyl-carrier-protein]:malonyl-[acyl-carrier-protein] C-acyltransferase (decarboxylating) | H+ + Malonyl-acyl-carrierprotein- + Acetyl-ACP → CO2 + Acetoacetyl-ACP + ACP | cytosol | 2.3.1.85, 2.3.1.86 | CP092641_1_1241 or CP092641_1_1436 or CP092641_1_1648 or CP092641_1_1730 or CP092641_1_2833 or CP092641_1_642 | -
rxn05339_c0: (3R)-3-Hydroxybutanoyl-[acyl-carrier protein]:NADP+ oxidoreductase | NADP + (R)-3-Hydroxybutanoyl-[acyl-carrier protein] ⇌ H+ + NADPH + Acetoacetyl-ACP | cytosol | 2.3.1.85, 2.3.1.86 | CP092641_1_1436 or CP092641_1_1648 or CP092641_1_642 | -
rxn05329_c0: (3R)-3-Hydroxybutanoyl-[acyl-carrier-protein] hydro-lyase | (R)-3-Hydroxybutanoyl-[acyl-carrier protein] → H2O + But-2-enoyl-[acyl-carrier protein] | cytosol | 4.2.1.59 | CP092641_1_2108 | -
rxn05322_c0: Butyryl-[acyl-carrier protein]:malonyl-CoA C-acyltransferase(decarboxylating, oxoacyl- and enoyl-reducing) | H+ + NADH + But-2-enoyl-[acyl-carrier protein] → NAD + Butyryl-ACP | cytosol | 2.3.1.85, 2.3.1.86 | CP092641_1_1436 or CP092641_1_1648 or CP092641_1_4290 or CP092641_1_642 | -
rxn05346_c0: butyryl-[acyl-carrier protein]:malonyl-[acyl-carrier-protein] C-acyltransferase (decarboxylating) | H+ + Butyryl-ACP + Malonyl-acyl-carrierprotein- → CO2 + 3-Oxohexanoyl-[acp] + ACP | cytosol | 2.3.1.85, 2.3.1.86 | CP092641_1_1241 or CP092641_1_1436 or CP092641_1_1648 or CP092641_1_1730 or CP092641_1_2833 or CP092641_1_642 | -
rxn05337_c0: (3R)-3-Hydroxyhexanoyl-[acyl-carrier-protein]:NADP+ oxidoreductase | NADP + D-3-Hydroxyhexanoyl-[acp] ⇌ H+ + NADPH + 3-Oxohexanoyl-[acp] | cytosol | 2.3.1.85, 2.3.1.86 | CP092641_1_1436 or CP092641_1_1648 or CP092641_1_642 | -
rxn07981_c0: 3-hydroxyacyl-[acyl-carrier-protein] dehydratase (n-C4:0) | (R)-3-Hydroxyacyl-[acyl-carrier protein] ⇌ H2O + But-2-enoyl-[acyl-carrier protein] | cytosol | 4.2.1.59 | CP092641_1_2108 | -
rxn05330_c0: (3R)-3-Hydroxybutanoyl-[acyl-carrier-protein] hydro-lyase | D-3-Hydroxyhexanoyl-[acp] ⇌ H2O + (2E)-Hexenoyl-[acp] | cytosol | 2.3.1.85, 2.3.1.86 | CP092641_1_1436 or CP092641_1_1648 or CP092641_1_2108 or CP092641_1_642 | -
rxn05326_c0: Hexanoyl-[acyl-carrier protein]:malonyl-CoA C-acyltransferase(decarboxylating, oxoacyl- and enoyl-reducing) | H+ + NADH + (2E)-Hexenoyl-[acp] → NAD + Hexanoyl-ACP | cytosol | 2.3.1.85, 2.3.1.86 | CP092641_1_1436 or CP092641_1_1648 or CP092641_1_4290 or CP092641_1_642 | -
rxn05350_c0: hexanoyl-[acyl-carrier protein]:malonyl-[acyl-carrier-protein] C-acyltransferase (decarboxylating) | H+ + Hexanoyl-ACP + Malonyl-acyl-carrierprotein- → CO2 + 3-oxooctanoyl-acp + ACP | cytosol | 2.3.1.85, 2.3.1.86 | CP092641_1_1241 or CP092641_1_1436 or CP092641_1_1648 or CP092641_1_1730 or CP092641_1_2833 or CP092641_1_642 | -
rxn05341_c0: (3R)-3-Hydroxyoctanoyl-[acyl-carrier-protein]:NADP+ oxidoreductase | NADP + (R)-3-Hydroxyoctanoyl-[acyl-carrier protein] ⇌ H+ + NADPH + 3-oxooctanoyl-acp | cytosol | 2.3.1.85, 2.3.1.86 | CP092641_1_1436 or CP092641_1_1648 or CP092641_1_642 | -
rxn05332_c0: (3R)-3-Hydroxypalmitoyl-[acyl-carrier-protein] hydro-lyase | R-3-hydroxypalmitoyl-acyl-carrierprotein- ⇌ H2O + (2E)-Hexadecenoyl-[acp] | cytosol | 2.3.1.85, 2.3.1.86 | CP092641_1_1436 or CP092641_1_1648 or CP092641_1_2108 or CP092641_1_642 | -
rxn05328_c0: Hexadecanoyl-[acyl-carrier protein]:malonyl-CoA C-acyltransferase(decarboxylating, oxoacyl- and enoyl-reducing) | H+ + NADH + (2E)-Hexadecenoyl-[acp] → NAD + hexadecanoyl-acp | cytosol | 2.3.1.85, 2.3.1.86 | CP092641_1_1436 or CP092641_1_1648 or CP092641_1_4290 or CP092641_1_642 | -
rxn08392_c0: trans hexadecenoyl-[acp] reductase | H+ + NADH + (2E)-Hexadecenoyl-[acp] → NAD + Palmitoyl-ACP | cytosol | 1.3.1.9 | CP092641_1_4290 | -
rxn08001_c0: 3-oxoacyl-[acyl-carrier-protein] synthase (n-C18:0) | H+ + Malonyl-acyl-carrierprotein- + Palmitoyl-ACP → CO2 + ACP + 3-Oxooctadecanoyl-[acyl-carrier protein] | cytosol | 2.3.1.179, 2.3.1.41 | CP092641_1_1241 | -
rxn07992_c0: 3-oxoacyl-[acyl-carrier-protein] reductase (n-C18:0) | H+ + NADPH + 3-Oxooctadecanoyl-[acyl-carrier protein] ⇌ NADP + R-3-Hydroxyoctadecanoyl-acyl-carrierprotein- | cytosol | 1.1.1.100 | - | -
rxn07979_c0: 3-hydroxyacyl-[acyl-carrier-protein] dehydratase (n-C18:0) | R-3-Hydroxyoctadecanoyl-acyl-carrierprotein- → H2O + trans-octadec-2-enoyl-[acyl-carrier protein] | cytosol | 4.2.1.59 | CP092641_1_2108 | -
rxn05334_c0: (3R)-3-Hydroxybutanoyl-[acyl-carrier-protein] hydro-lyase | (R)-3-Hydroxyoctanoyl-[acyl-carrier protein] → H2O + (2E)-Octenoyl-[acp] | cytosol | 2.3.1.85, 2.3.1.86 | CP092641_1_1436 or CP092641_1_1648 or CP092641_1_2108 or CP092641_1_642 | -
rxn05325_c0: Octanoyl-[acyl-carrier protein]:malonyl-CoA C-acyltransferase(decarboxylating, oxoacyl- and enoyl-reducing) | H+ + NADH + (2E)-Octenoyl-[acp] → NAD + Octanoyl-ACP | cytosol | 2.3.1.85, 2.3.1.86 | CP092641_1_1436 or CP092641_1_1648 or CP092641_1_4290 or CP092641_1_642 | -
rxn05343_c0: Octanoyl-[acyl-carrier protein]:malonyl-[acyl-carrier-protein] C-acyltransferase (decarboxylating) | H+ + Octanoyl-ACP + Malonyl-acyl-carrierprotein- → CO2 + 3-oxodecanoyl-acp + ACP | cytosol | 2.3.1.85, 2.3.1.86 | CP092641_1_1241 or CP092641_1_1436 or CP092641_1_1648 or CP092641_1_1730 or CP092641_1_2833 or CP092641_1_642 | -
rxn05338_c0: (3R)-3-Hydroxydecanoyl-[acyl-carrier-protein]:NADP+ oxidoreductase | H+ + NADPH + 3-oxodecanoyl-acp → NADP + (R)-3-Hydroxydecanoyl-[acyl-carrier protein] | cytosol | 2.3.1.85, 2.3.1.86 | CP092641_1_1436 or CP092641_1_1648 or CP092641_1_642 | -
rxn05333_c0: (3R)-3-Hydroxybutanoyl-[acyl-carrier-protein] hydro-lyase | (R)-3-Hydroxydecanoyl-[acyl-carrier protein] ⇌ H2O + (2E)-Decenoyl-[acp] | cytosol | 2.3.1.85, 2.3.1.86 | CP092641_1_1436 or CP092641_1_1648 or CP092641_1_2108 or CP092641_1_642 | -
rxn05327_c0: Decanoyl-[acyl-carrier protein]:malonyl-CoA C-acyltransferase(decarboxylating, oxoacyl- and enoyl-reducing) | H+ + NADH + (2E)-Decenoyl-[acp] → NAD + Decanoyl-ACP | cytosol | 2.3.1.85, 2.3.1.86 | CP092641_1_1436 or CP092641_1_1648 or CP092641_1_4290 or CP092641_1_642 | -
rxn05348_c0: Decanoyl-[acyl-carrier protein]:malonyl-[acyl-carrier-protein] C-acyltransferase (decarboxylating) | H+ + Decanoyl-ACP + Malonyl-acyl-carrierprotein- → CO2 + 3-oxododecanoyl-acp + ACP | cytosol | 2.3.1.85, 2.3.1.86 | CP092641_1_1241 or CP092641_1_1436 or CP092641_1_1648 or CP092641_1_1730 or CP092641_1_2833 or CP092641_1_642 | -
rxn05340_c0: (3R)-3-Hydroxydodecanoyl-[acyl-carrier-protein]:NADP+ oxidoreductase | NADP + D-3-Hydroxydodecanoyl-[acp] ⇌ H+ + NADPH + 3-oxododecanoyl-acp | cytosol | 2.3.1.85, 2.3.1.86 | CP092641_1_1436 or CP092641_1_1648 or CP092641_1_642 | -
rxn05335_c0: (3R)-3-Hydroxypalmitoyl-[acyl-carrier-protein] hydro-lyase | HMA ⇌ H2O + (2E)-Tetradecenoyl-[acp] | cytosol | 2.3.1.85, 2.3.1.86 | CP092641_1_1436 or CP092641_1_1648 or CP092641_1_2108 or CP092641_1_642 | -
rxn05323_c0: Tetradecanoyl-[acyl-carrier protein]:malonyl-CoA C-acyltransferase(decarboxylating, oxoacyl- and enoyl-reducing) | H+ + NADH + (2E)-Tetradecenoyl-[acp] → NAD + Myristoyl-ACP | cytosol | 2.3.1.85, 2.3.1.86 | CP092641_1_1436 or CP092641_1_1648 or CP092641_1_4290 or CP092641_1_642 | -
rxn05344_c0: Tetradecanoyl-[acyl-carrier protein]:malonyl-[acyl-carrier-protein] C-acyltransferase (decarboxylating) | H+ + Myristoyl-ACP + Malonyl-acyl-carrierprotein- → CO2 + 3-oxohexadecanoyl-acp + ACP | cytosol | 2.3.1.85, 2.3.1.86 | CP092641_1_1241 or CP092641_1_1436 or CP092641_1_1648 or CP092641_1_1730 or CP092641_1_2833 or CP092641_1_642 | -
rxn05336_c0: (3R)-3-Hydroxypalmitoyl-[acyl-carrier-protein]:NADP+ oxidoreductase | NADP + R-3-hydroxypalmitoyl-acyl-carrierprotein- ⇌ H+ + NADPH + 3-oxohexadecanoyl-acp | cytosol | 2.3.1.85, 2.3.1.86 | CP092641_1_1436 or CP092641_1_1648 or CP092641_1_642 | -
rxn05360_c0: 4-methyl-3-oxo-hexanoyl-ACP:NADP+ oxidoreductase | H+ + NADPH + 4-methyl-3-oxo-hexanoyl-ACP ⇌ NADP + 4-methyl-3-hydroxy-hexanoyl-ACP | cytosol | 1.1.1.100 | - | -
rxn05364_c0: 6-methyl-3-oxo-octanoyl-ACP:NADP+ oxidoreductase | H+ + NADPH + 6-methyl-3-oxo-octanoyl-ACP ⇌ NADP + 6-methyl-3-hydroxy-octanoyl-ACP | cytosol | 1.1.1.100 | - | -
rxn05368_c0: 8-methyl-3-oxo-decanoyl-ACP:NADP+ oxidoreductase | H+ + NADPH + 8-methyl-3-oxo-decanoyl-ACP ⇌ NADP + 8-methyl-3-hydroxy-decanoyl-ACP | cytosol | 1.1.1.100 | - | -
rxn05372_c0: 10-methyl-3-oxo-dodecanoyl-ACP:NADP+ oxidoreductase | H+ + NADPH + 10-methyl-3-oxo-dodecanoyl-ACP ⇌ NADP + 10-methyl-3-hydroxy-dodecanoyl-ACP | cytosol | 1.1.1.100 | - | -
rxn05376_c0: 12-methyl-3-oxo-tetra-decanoyl-ACP:NADP+ oxidoreductase | H+ + NADPH + 12-methyl-3-oxo-tetra-decanoyl-ACP ⇌ NADP + 12-methyl-3-hydroxy-tetra-decanoyl-ACP | cytosol | 1.1.1.100 | - | -
rxn05380_c0: 14-methyl-3-oxo-hexa-decanoyl-ACP:NADP+ oxidoreductase | H+ + NADPH + 14-methyl-3-oxo-hexa-decanoyl-ACP ⇌ NADP + 14-methyl-3-hydroxy-hexa-decanoyl-ACP | cytosol | 1.1.1.100 | - | -
rxn05385_c0: 5-methyl-3-oxo-hexanoyl-ACP:NADP+ oxidoreductase | H+ + NADPH + 5-methyl-3-oxo-hexanoyl-ACP ⇌ NADP + 5-methyl-3-hydroxy-hexanoyl-ACP | cytosol | 1.1.1.100 | - | -
rxn05389_c0: 7-methyl-3-oxo-octanoyl-ACP:NADP+ oxidoreductase | H+ + NADPH + 7-methyl-3-oxo-octanoyl-ACP ⇌ NADP + 7-methyl-3-hydroxy-octanoyl-ACP | cytosol | 1.1.1.100 | - | -
rxn05393_c0: 9-methyl-3-oxo-decanoyl-ACP:NADP+ oxidoreductase | H+ + NADPH + 9-methyl-3-oxo-decanoyl-ACP ⇌ NADP + 9-methyl-3-hydroxy-decanoyl-ACP | cytosol | 1.1.1.100 | - | -
rxn05397_c0: 11-methyl-3-oxo-dodecanoyl-ACP:NADP+ oxidoreductase | H+ + NADPH + 11-methyl-3-oxo-dodecanoyl-ACP ⇌ NADP + 11-methyl-3-hydroxy-dodecanoyl-ACP | cytosol | 1.1.1.100 | - | -
rxn05401_c0: 13-methyl-3-oxo-tetra-decanoyl-ACP:NADP+ oxidoreductase | H+ + NADPH + 13-methyl-3-oxo-tetra-decanoyl-ACP ⇌ NADP + 13-methyl-3-hydroxy-tetra-decanoyl-ACP | cytosol | 1.1.1.100 | - | -
rxn05405_c0: 15-methyl-3-oxo-hexa-decanoyl-ACP:NADP+ oxidoreductase | H+ + NADPH + 15-methyl-3-oxo-hexa-decanoyl-ACP ⇌ NADP + 15-methyl-3-hydroxy-hexa-decanoyl-ACP | cytosol | 1.1.1.100 | - | -
rxn05410_c0: 4-methyl-3-oxo-pentanoyl-ACP:NADP+ oxidoreductase | H+ + NADPH + 4-methyl-3-oxo-pentanoyl-ACP ⇌ NADP + 4-methyl-3-hydroxy-pentanoyl-ACP | cytosol | 1.1.1.100 | - | -
rxn05414_c0: 6-methyl-3-oxo-heptanoyl-ACP:NADP+ oxidoreductase | H+ + NADPH + 6-methyl-3-oxo-heptanoyl-ACP ⇌ NADP + 6-methyl-3-hydroxy-heptanoyl-ACP | cytosol | 1.1.1.100 | - | -
rxn05418_c0: 8-methyl-3-oxo-nonanoyl-ACP:NADP+ oxidoreductase | H+ + NADPH + 8-methyl-3-oxo-nonanoyl-ACP ⇌ NADP + 8-methyl-3-hydroxy-nonanoyl-ACP | cytosol | 1.1.1.100 | - | -
rxn05422_c0: 10-methyl-3-oxo-undecanoyl-ACP:NADP+ oxidoreductase | H+ + NADPH + 10-methyl-3-oxo-undecanoyl-ACP ⇌ NADP + 10-methyl-3-hydroxy-undecanoyl-ACP | cytosol | 1.1.1.100 | - | -
rxn05426_c0: 12-methyl-3-oxo-tridecanoyl-ACP:NADP+ oxidoreductase | H+ + NADPH + 12-methyl-3-oxo-tridecanoyl-ACP ⇌ NADP + 12-methyl-3-hydroxy-tridecanoyl-ACP | cytosol | 1.1.1.100 | - | -
rxn05430_c0: 14-methyl-3-oxo-pentadecanoyl-ACP:NADP+ oxidoreductase | H+ + NADPH + 14-methyl-3-oxo-pentadecanoyl-ACP ⇌ NADP + 14-methyl-3-hydroxy-pentadecanoyl-ACP | cytosol | 1.1.1.100 | - | -
rxn05461_c0: 3-Hydroxyoctodecanoyl-ACP:NADP+ oxidoreductase | H+ + NADPH + 3-Oxooctodecanoyl-ACP ⇌ NADP + 3-Hydroxyoctodecanoyl-ACP | cytosol | 1.1.1.100 | - | -
rxn05994_c0: acyl-[acyl-carrier-protein]:NAD+ oxidoreductase | H+ + NADH + trans-2,3-Dehydroacyl-[acyl-carrier protein] → NAD + Acyl-[acyl-carrier protein] | cytosol | 1.3.1.9 | CP092641_1_4290 | -
rxn06698_c0: (3R)-3-Hydroxypalmitoyl-[acyl-carrier protein] hydro-lyase | R-3-hydroxypalmitoyl-acyl-carrierprotein- ⇌ H2O + 2-Hexadecenoyl-[acyl-carrier protein] | cytosol | 4.2.1.59 | CP092641_1_2108 | -
rxn07579_c0: rxn07579 | H+ + NADH + (2E)-Octadecenoyl-[acp] → NAD + Stearoyl-[acyl-carrier protein] | cytosol | 1.3.1.9 | CP092641_1_4290 | -
rxn07997_c0: 3-oxoacyl-[acyl-carrier-protein] synthase (n-C12:1) | H+ + Malonyl-acyl-carrierprotein- + cis-dec-3-enoyl-[acyl-carrier protein] → CO2 + ACP + 3-oxo-cis-dodec-5-enoyl-[acyl-carrier protein] | cytosol | 2.3.1.179, 2.3.1.41 | CP092641_1_1241 | -
rxn07987_c0: 3-oxoacyl-[acyl-carrier-protein] reductase (n-C12:1) | H+ + NADPH + 3-oxo-cis-dodec-5-enoyl-[acyl-carrier protein] ⇌ NADP + (R)-3-hydroxy-cis-dodec-5-enoyl-[acyl-carrier protein] | cytosol | 1.1.1.100 | - | -
rxn07976_c0: 3-hydroxyacyl-[acyl-carrier-protein] dehydratase (n-C12:1) | (R)-3-hydroxy-cis-dodec-5-enoyl-[acyl-carrier protein] → H2O + trans-3-cis-5-dodecenoyl-[acyl-carrier protein] | cytosol | 4.2.1.59 | CP092641_1_2108 | -
rxn08386_c0: enoyl-[acyl-carrier-protein] reductase (NADH) (n-C12:1) | H+ + NADH + trans-3-cis-5-dodecenoyl-[acyl-carrier protein] ⇌ NAD + cis-dodec-5-enoyl-[acyl-carrier protein] | cytosol | 1.3.1.9 | CP092641_1_4290 | -
rxn07998_c0: 3-oxoacyl-[acyl-carrier-protein] synthase (n-C14:1) | H+ + Malonyl-acyl-carrierprotein- + cis-dodec-5-enoyl-[acyl-carrier protein] → CO2 + ACP + 3-oxo-cis-myristol-7-eoyl-[acyl-carrier protein] | cytosol | 2.3.1.179, 2.3.1.41 | CP092641_1_1241 | -
rxn07989_c0: 3-oxoacyl-[acyl-carrier-protein] reductase (n-C14:1) | H+ + NADPH + 3-oxo-cis-myristol-7-eoyl-[acyl-carrier protein] ⇌ NADP + (R)-3-hydroxy-cis-myristol-7-eoyl-[acyl-carrier protein] | cytosol | 1.1.1.100 | - | -
rxn07977_c0: 3-hydroxyacyl-[acyl-carrier-protein] dehydratase (n-C14:1) | (R)-3-hydroxy-cis-myristol-7-eoyl-[acyl-carrier protein] → H2O + trans-3-cis-7-myristoleoyl-[acyl-carrier protein] | cytosol | 4.2.1.59 | CP092641_1_2108 | -
rxn08390_c0: enoyl-[acyl-carrier-protein] reductase (NADH) (n-C14:1) | H+ + NADH + trans-3-cis-7-myristoleoyl-[acyl-carrier protein] ⇌ NAD + Tetradecenoyl-ACP | cytosol | 1.3.1.9 | CP092641_1_4290 | -
rxn08000_c0: 3-oxoacyl-[acyl-carrier-protein] synthase (n-C16:1) | H+ + Malonyl-acyl-carrierprotein- + Tetradecenoyl-ACP → CO2 + ACP + 3-oxo-cis-palm-9-eoyl-[acyl-carrier protein] | cytosol | 2.3.1.179, 2.3.1.41 | CP092641_1_1241 | -
rxn07991_c0: 3-oxoacyl-[acyl-carrier-protein] reductase (n-C16:1) | H+ + NADPH + 3-oxo-cis-palm-9-eoyl-[acyl-carrier protein] ⇌ NADP + (R)-3-hydroxy-cis-palm-9-eoyl-[acyl-carrier protein] | cytosol | 1.1.1.100 | - | -
rxn07978_c0: 3-hydroxyacyl-[acyl-carrier-protein] dehydratase (n-C16:1) | (R)-3-hydroxy-cis-palm-9-eoyl-[acyl-carrier protein] → H2O + trans-3-cis-9-palmitoleoyl-[acyl-carrier protein] | cytosol | 4.2.1.59 | CP092641_1_2108 | -
rxn08394_c0: enoyl-[acyl-carrier-protein] reductase (NADH) (n-C16:1) | H+ + NADH + trans-3-cis-9-palmitoleoyl-[acyl-carrier protein] ⇌ NAD + Hexadecenoyl-ACP | cytosol | 1.3.1.9 | CP092641_1_4290 | -
rxn08002_c0: 3-oxoacyl-[acyl-carrier-protein] synthase (n-C18:1) | H+ + Malonyl-acyl-carrierprotein- + Hexadecenoyl-ACP → CO2 + ACP + 3-oxo-cis-vacc-11-enoyl-[acyl-carrier protein] | cytosol | 2.3.1.179, 2.3.1.41 | CP092641_1_1241 | -
rxn07993_c0: 3-oxoacyl-[acyl-carrier-protein] reductase (n-C18:1) | H+ + NADPH + 3-oxo-cis-vacc-11-enoyl-[acyl-carrier protein] ⇌ NADP + (R)-3-hydroxy-cis-vacc-11-enoyl-[acyl-carrier protein] | cytosol | 1.1.1.100 | - | -
rxn07980_c0: 3-hydroxyacyl-[acyl-carrier-protein] dehydratase (n-C18:1) | (R)-3-hydroxy-cis-vacc-11-enoyl-[acyl-carrier protein] → H2O + trans-3-cis-11-vacceoyl-[acyl-carrier protein] | cytosol | 4.2.1.59 | CP092641_1_2108 | -
rxn08398_c0: enoyl-[acyl-carrier-protein] reductase (NADH) (n-C18:1) | H+ + NADH + trans-3-cis-11-vacceoyl-[acyl-carrier protein] ⇌ NAD + Octadecenoyl-ACP | cytosol | 1.3.1.9 | CP092641_1_4290 | -
rxn08766_c0: beta-ketoacyl-ACP synthase (2) | H+ + Acetyl-CoA + Malonyl-acyl-carrierprotein- → CO2 + CoA + Acetoacetyl-ACP | cytosol | 2.3.1.180 | CP092641_1_1730 or CP092641_1_2833 | -
rxn13667_c0: b-ketoacyl synthetase (Iso-C14:0) | 12 H+ + 8 NADPH + 4 Malonyl-acyl-carrierprotein- + Iso-C6:0 ACP → 4 CO2 + 4 H2O + 8 NADP + 4 ACP + Iso-C14:0 ACP | cytosol | 2.3.1.179, 2.3.1.41 | CP092641_1_1241 | -
rxn13668_c0: b-ketoacyl synthetase (Iso-C15:0) | 12 H+ + 8 NADPH + 4 Malonyl-acyl-carrierprotein- + Iso-C7:0 ACP → 4 CO2 + 4 H2O + 8 NADP + 4 ACP + iso-C15:0 ACP | cytosol | 2.3.1.179, 2.3.1.41 | CP092641_1_1241 | -
rxn13669_c0: b-ketoacyl synthetase (C15:0) | 15 H+ + 10 NADPH + 5 Malonyl-acyl-carrierprotein- + Fatty Acid (n-C5:0 ACP) → 5 CO2 + 5 H2O + 10 NADP + 5 ACP + pentadecanoyl-ACP (n-C15:0ACP) | cytosol | 2.3.1.179, 2.3.1.41 | CP092641_1_1241 | -
rxn13671_c0: b-ketoacyl synthetase (Iso-C16:0) | 15 H+ + 10 NADPH + 5 Malonyl-acyl-carrierprotein- + Iso-C6:0 ACP → 5 CO2 + 5 H2O + 10 NADP + 5 ACP + Iso-C16:0 ACP | cytosol | 2.3.1.179, 2.3.1.41 | CP092641_1_1241 | -
rxn13673_c0: b-ketoacyl synthetase (C17:0) | 18 H+ + 12 NADPH + 6 Malonyl-acyl-carrierprotein- + Fatty Acid (n-C5:0 ACP) → 6 CO2 + 6 H2O + 12 NADP + 6 ACP + heptadecanoyl-ACP (n-C17:0ACP) | cytosol | 2.3.1.179, 2.3.1.41 | CP092641_1_1241 | -